Pathway: Degradation of aromatic compounds - Paraburkholderia bryophila
KEGG pathway pbry01220
Organism: Paraburkholderia bryophila (Prokaryotes > Bacteria > Betaproteobacteria > Paraburkholderia)
The steps and any description are KEGG's general ones. This genome's genes are matched to them by orthology.
Class: Pathway map

Microorganisms are known to be capable of degrading diverse chemical substances including man-made chemicals in the environment that are mostly aromatic compounds. This diagram illustrates combination patterns of reaction modules for biodegradation of aromatic compounds, consisting of three main types of ring dihydroxylation modules, followed by meta- or ortho-cleavage modules, together with an optional preprocessing module for converting methyl group to carboxyl group on the aromatic ring.

Homoprotocatechuate degradation, homoprotocatechuate => 2-oxohept-3-enedioate (module M00533, complete in this genome)
Step 1: 3,4-Dihydroxyphenylacetate => 2-Hydroxy-5-carboxymethylmuconate semialdehyde. 3,4-Dihydroxyphenylacetate + Oxygen <=> 2-Hydroxy-5-carboxymethylmuconate semialdehyde (R03303, EC 1.13.11.15). Catalysed by 3,4-dihydroxyphenylacetate 2,3-dioxygenase: hpaD (NDK50_31180).
Step 2: 2-Hydroxy-5-carboxymethylmuconate semialdehyde => 5-Carboxymethyl-2-hydroxymuconate. 2-Hydroxy-5-carboxymethylmuconate semialdehyde + NAD+ + H2O <=> 5-Carboxymethyl-2-hydroxymuconate + NADH + H+ (R04418, EC 1.2.1.60). Catalysed by 5-carboxymethyl-2-hydroxymuconic-semialdehyde dehydrogenase: hpaE (NDK50_31175).
Step 3: 5-Carboxymethyl-2-hydroxymuconate <=> 5-Carboxy-2-oxohept-3-enedioate (R04379, EC 5.3.3.10). Catalysed by 5-carboxymethyl-2-hydroxymuconate isomerase: NDK50_31185.
Step 4: 5-Carboxy-2-oxohept-3-enedioate => 2-Hydroxyhepta-2,4-dienedioate. 5-Carboxy-2-oxohept-3-enedioate <=> 2-Hydroxyhepta-2,4-dienedioate + CO2 (R04380, EC 4.1.1.68). Catalysed by 5-oxopent-3-ene-1,2,5-tricarboxylate decarboxylase / 2-hydroxyhepta-2,4-diene-1,7-dioate isomerase: NDK50_31165, NDK50_31170.
Step 5: 2-Hydroxyhepta-2,4-dienedioate => 2-Oxohept-3-enedioate. 2-Oxohept-3-enedioate <=> 2-Hydroxyhepta-2,4-dienedioate (R04134, EC 5.3.3.-). Catalysed by 5-oxopent-3-ene-1,2,5-tricarboxylate decarboxylase / 2-hydroxyhepta-2,4-diene-1,7-dioate isomerase: NDK50_31165, NDK50_31170.

Catechol ortho-cleavage, catechol => 3-oxoadipate (module M00568, complete in this genome)
Step 1: Catechol => cis,cis-Muconate. Catechol + Oxygen <=> cis,cis-Muconate (R00817, EC 1.13.11.1). Catalysed by catechol 1,2-dioxygenase: catA (NDK50_10865).
Step 2: cis,cis-Muconate <=> (S)-5-Oxo-2,5-dihydrofuran-2-acetate (R06989, EC 5.5.1.1). Catalysed by muconate cycloisomerase: NDK50_10870.
Step 3: (S)-5-Oxo-2,5-dihydrofuran-2-acetate <=> 2-Oxo-2,3-dihydrofuran-5-acetate (R06990, EC 5.3.3.4). Catalysed by muconolactone D-isomerase: NDK50_15060, catC (NDK50_34335).
Step 4: 2-Oxo-2,3-dihydrofuran-5-acetate => 3-Oxoadipate. 2-Oxo-2,3-dihydrofuran-5-acetate + H2O <=> 3-Oxoadipate (R02991, EC 3.1.1.24). Catalysed by 3-oxoadipate enol-lactonase: NDK50_01295, pcaD (NDK50_24090).

Catechol meta-cleavage, catechol => acetyl-CoA / 4-methylcatechol => propanoyl-CoA (module M00569, partly present)
Step 1: Catechol => 2-Hydroxymuconate semialdehyde. Reaction R00816. No gene is listed for this step.
Step 2: 2-Hydroxymuconate semialdehyde => 2-Hydroxymuconate. 2-Hydroxymuconate semialdehyde + NAD+ + H2O <=> 2-Hydroxymuconate + NADH + H+ (R02762, EC 1.2.1.85). Catalysed by aminomuconate-semialdehyde/2-hydroxymuconate-6-semialdehyde dehydrogenase: NDK50_06165.
Step 3: 2-Hydroxymuconate <=> gamma-Oxalocrotonate (R03966, EC 5.3.2.6). Catalysed by 4-oxalocrotonate tautomerase: NDK50_14130, NDK50_30310.
Step 4: gamma-Oxalocrotonate => 2-Hydroxy-2,4-pentadienoate. gamma-Oxalocrotonate <=> 2-Hydroxy-2,4-pentadienoate + CO2 (R02602, EC 4.1.1.77). Catalysed by 2-oxo-3-hexenedioate decarboxylase: NDK50_06185.
Step 5: 2-Hydroxy-2,4-pentadienoate => 4-Hydroxy-2-oxopentanoate. 2-Hydroxy-2,4-pentadienoate + H2O <=> 4-Hydroxy-2-oxopentanoate (R02601, EC 4.2.1.80). Catalysed by 2-keto-4-pentenoate hydratase: NDK50_06170, NDK50_11225, NDK50_36095; 2-oxopent-4-enoate/cis-2-oxohex-4-enoate hydratase: dmpE (NDK50_32875).
Step 6: 4-Hydroxy-2-oxopentanoate => Pyruvate + Acetaldehyde. Acetaldehyde + Pyruvate <=> 4-Hydroxy-2-oxopentanoate (R00750, EC 4.1.3.39). Catalysed by 4-hydroxy 2-oxovalerate aldolase: dmpG (NDK50_06180); 4-hydroxy-2-oxovalerate/4-hydroxy-2-oxohexanoate aldolase: dmpG (NDK50_32885).
Step 7: Acetaldehyde => Acetyl-CoA. Acetaldehyde + CoA + NAD+ <=> Acetyl-CoA + NADH + H+ (R00228, EC 1.2.1.10). Catalysed by acetaldehyde dehydrogenase: NDK50_06175; acetaldehyde/propanal dehydrogenase: NDK50_32880.
Step 8: New starting compound: 4-Methylcatechol => 2-Hydroxy-5-methyl-cis,cis-muconic semialdehyde. Reaction R05295. No gene is listed for this step.
Step 9: 2-Hydroxy-5-methyl-cis,cis-muconic semialdehyde => 2-Hydroxy-5-methyl-cis,cis-muconate. 2-Hydroxy-5-methyl-cis,cis-muconic semialdehyde + NAD+ + H2O <=> 2-Hydroxy-5-methyl-cis,cis-muconate + NADH + H+ (R05353, EC 1.2.1.85). Catalysed by aminomuconate-semialdehyde/2-hydroxymuconate-6-semialdehyde dehydrogenase: NDK50_06165.
Step 10: 2-Hydroxy-5-methyl-cis,cis-muconate <=> 2-Oxo-5-methyl-cis-muconate (R05389, EC 5.3.2.6). Catalysed by 4-oxalocrotonate tautomerase: NDK50_14130, NDK50_30310.
Step 11: 2-Oxo-5-methyl-cis-muconate => 2-Hydroxy-cis-hex-2,4-dienoate. 2-Oxo-5-methyl-cis-muconate <=> 2-Hydroxy-cis-hex-2,4-dienoate + CO2 (R05374, EC 4.1.1.77). Catalysed by 2-oxo-3-hexenedioate decarboxylase: NDK50_06185.
Step 12: 2-Hydroxy-cis-hex-2,4-dienoate => 4-Hydroxy-2-oxohexanoic acid. 2-Hydroxy-cis-hex-2,4-dienoate + H2O <=> 4-Hydroxy-2-oxohexanoic acid (R05864, EC 4.2.1.132). Catalysed by 2-oxopent-4-enoate/cis-2-oxohex-4-enoate hydratase: dmpE.
Step 13: 4-Hydroxy-2-oxohexanoic acid => Pyruvate + Propanal. Propanal + Pyruvate <=> 4-Hydroxy-2-oxohexanoic acid (R05298, EC 4.1.3.43). Catalysed by 4-hydroxy-2-oxovalerate/4-hydroxy-2-oxohexanoate aldolase: dmpG.
Step 14: Propanal => Propanoyl-CoA. Propanal + NAD+ + CoA <=> Propanoyl-CoA + NADH + H+ (R09097, EC 1.2.1.87). Catalysed by acetaldehyde/propanal dehydrogenase: NDK50_32880.

Trans-cinnamate degradation, trans-cinnamate => acetyl-CoA (module M00545, partly present)
Step 1: trans-Cinnamate => cis-3-(3-Carboxyethenyl)-3,5-cyclohexadiene-1,2-diol. trans-Cinnamate + Oxygen + NADH + H+ <=> cis-3-(3-Carboxyethenyl)-3,5-cyclohexadiene-1,2-diol + NAD+ (R06783, EC 1.14.12.19). Catalysed by 3-phenylpropionate/trans-cinnamate dioxygenase ferredoxin reductase component: NDK50_21575.
Step 2: cis-3-(3-Carboxyethenyl)-3,5-cyclohexadiene-1,2-diol => trans-2,3-Dihydroxycinnamate. Reaction R06785. No gene is listed for this step.
Step 3: From the substrate of step 1: trans-Cinnamate => trans-3-Hydroxycinnamate. Reaction R06781. No gene is listed for this step.
Step 4: trans-3-Hydroxycinnamate => trans-2,3-Dihydroxycinnamate. trans-3-Hydroxycinnamate + Oxygen + NADH + H+ <=> trans-2,3-Dihydroxycinnamate + H2O + NAD+ (R06787, EC 1.14.13.127). Catalysed by 3-(3-hydroxy-phenyl)propionate hydroxylase: NDK50_23085, NDK50_28200.
Step 5: trans-2,3-Dihydroxycinnamate => 2-Hydroxy-6-ketononatrienedioate. Reaction R06788. No gene is listed for this step.
Step 6: 2-Hydroxy-6-ketononatrienedioate => 2-Hydroxy-2,4-pentadienoate. Reaction R06789. No gene is listed for this step.
Step 7: 2-Hydroxy-2,4-pentadienoate => 4-Hydroxy-2-oxopentanoate. Reaction R02601 (NDK50_06170, NDK50_11225, NDK50_36095, dmpE), as in step 5 of module M00569.
Step 8: 4-Hydroxy-2-oxopentanoate => Acetaldehyde. Reaction R00750 (dmpG), as in step 6 of module M00569.
Step 9: Acetaldehyde => Acetyl-CoA. Reaction R00228 (NDK50_06175, NDK50_32880), as in step 7 of module M00569.

Further reactions
- 4-Methylcatechol => 3-Methyl-cis,cis-hexadienedioate. 4-Methylcatechol + Oxygen <=> 3-Methyl-cis,cis-hexadienedioate (R05299, EC 1.13.11.1). Catalysed by catechol 1,2-dioxygenase: catA.
- 3-Methyl-cis,cis-hexadienedioate <=> 3-Methylmuconolactone (R09229, EC 5.5.1.1). Catalysed by muconate cycloisomerase: NDK50_10870.
- 3,4-Dihydroxybenzoate => 3-Carboxy-cis,cis-muconate. 3,4-Dihydroxybenzoate + Oxygen <=> 3-Carboxy-cis,cis-muconate (R01631, EC 1.13.11.3). Catalysed by protocatechuate 3,4-dioxygenase, alpha subunit: pcaG (NDK50_34810); protocatechuate 3,4-dioxygenase, beta subunit: pcaH (NDK50_34805).
- 3-Carboxy-cis,cis-muconate => 2-Carboxy-2,5-dihydro-5-oxofuran-2-acetate. 2-Carboxy-2,5-dihydro-5-oxofuran-2-acetate <=> 3-Carboxy-cis,cis-muconate (R03307, EC 5.5.1.2). Catalysed by 3-carboxy-cis,cis-muconate cycloisomerase: NDK50_24085.
- 2-Carboxy-2,5-dihydro-5-oxofuran-2-acetate => 2-Oxo-2,3-dihydrofuran-5-acetate. 2-Carboxy-2,5-dihydro-5-oxofuran-2-acetate <=> 2-Oxo-2,3-dihydrofuran-5-acetate + CO2 (R03470, EC 4.1.1.44). Catalysed by 4-carboxymuconolactone decarboxylase: NDK50_08620, pcaC (NDK50_24095), NDK50_27590, NDK50_32210.
- 4-Hydroxybenzoate => 3,4-Dihydroxybenzoate. 4-Hydroxybenzoate + Oxygen + NADPH + H+ <=> 3,4-Dihydroxybenzoate + NADP+ + H2O (R01298, EC 1.14.13.2). Catalysed by p-hydroxybenzoate 3-monooxygenase: NDK50_11055.
- Phenol => 4-Hydroxybenzoate. 4-Hydroxybenzoate <=> Phenol + CO2 (R01238, EC 4.1.1.61). Catalysed by flavin prenyltransferase: NDK50_18860, NDK50_22060.
- epsilon-Caprolactone => 6-Hydroxyhexanoic acid. epsilon-Caprolactone + H2O <=> 6-Hydroxyhexanoic acid (R03751, EC 3.1.1.17). Catalysed by gluconolactonase: NDK50_23935.
- 3,4-Dihydroxy-9,10-secoandrosta-1,3,5(10)-triene-9,17-dione => 3-Hydroxy-5,9,17-trioxo-4,5:9,10-disecoandrosta-1(10),2-dien-4-oate. 3,4-Dihydroxy-9,10-secoandrosta-1,3,5(10)-triene-9,17-dione + Oxygen <=> 3-Hydroxy-5,9,17-trioxo-4,5:9,10-disecoandrosta-1(10),2-dien-4-oate (R04597, EC 1.13.11.25). Catalysed by 3,4-dihydroxy-9,10-secoandrosta-1,3,5(10)-triene-9,17-dione 4,5-dioxygenase: NDK50_32980.
- 3-Hydroxy-5,9,17-trioxo-4,5:9,10-disecoandrosta-1(10),2-dien-4-oate => 3-[(3aS,4S,7aS)-7a-Methyl-1,5-dioxo-octahydro-1H-inden-4-yl]propanoate. 3-Hydroxy-5,9,17-trioxo-4,5:9,10-disecoandrosta-1(10),2-dien-4-oate + H2O <=> 3-[(3aS,4S,7aS)-7a-Methyl-1,5-dioxo-octahydro-1H-inden-4-yl]propanoate + (2Z,4Z)-2-Hydroxyhexa-2,4-dienoate (R09883, EC 3.7.1.17). Catalysed by 4,5:9,10-diseco-3-hydroxy-5,9,17-trioxoandrosta-1(10),2-diene-4-oate hydrolase: NDK50_32855.
- 2-Chloromaleylacetate => 2-Maleylacetate. 2-Chloromaleylacetate + NADH <=> 2-Maleylacetate + NAD+ + Cl- (R05355, EC 1.3.1.32). Catalysed by maleylacetate reductase: NDK50_34250.
- 3-(3-Hydroxyphenyl)propanoic acid => 3-(2,3-Dihydroxyphenyl)propanoate. 3-(3-Hydroxyphenyl)propanoic acid + Oxygen + NADH + H+ <=> 3-(2,3-Dihydroxyphenyl)propanoate + H2O + NAD+ (R06786, EC 1.14.13.127). Catalysed by 3-(3-hydroxy-phenyl)propionate hydroxylase: NDK50_23085, NDK50_28200.
- Phenylpropanoate => cis-3-(Carboxy-ethyl)-3,5-cyclo-hexadiene-1,2-diol. Phenylpropanoate + Oxygen + NADH + H+ <=> cis-3-(Carboxy-ethyl)-3,5-cyclo-hexadiene-1,2-diol + NAD+ (R06782, EC 1.14.12.19). Catalysed by 3-phenylpropionate/trans-cinnamate dioxygenase ferredoxin reductase component: NDK50_21575.
- 1-Hydroxymethylnaphthalene => 1-Naphthaldehyde. 1-Hydroxymethylnaphthalene + NAD+ <=> 1-Naphthaldehyde + NADH + H+ (R06917, EC 1.1.1.1). Catalysed by S-(hydroxymethyl)glutathione dehydrogenase / alcohol dehydrogenase: NDK50_17350.
- (2-Naphthyl)methanol => 2-Naphthaldehyde. (2-Naphthyl)methanol + NAD+ <=> 2-Naphthaldehyde + NADH + H+ (R06927, EC 1.1.1.1). Catalysed by S-(hydroxymethyl)glutathione dehydrogenase / alcohol dehydrogenase: NDK50_17350.
- 2-Bromomaleylacetate => 2-Maleylacetate. 2-Bromomaleylacetate + NADH + H+ <=> 2-Maleylacetate + NAD+ + Bromide (R07781, EC 1.3.1.32). Catalysed by maleylacetate reductase: NDK50_34250.

Modules complete in this genome
- Homoprotocatechuate degradation, homoprotocatechuate => 2-oxohept-3-enedioate (M00533)
- Catechol ortho-cleavage, catechol => 3-oxoadipate (M00568)
